One subsystem of GEM_coregene_L_vaginalis_in_MRS (Wannesvb/2025_GEMS_syncom_vagina), a genome-scale metabolic model of Limosilactobacillus vaginalis: 10 reactions and 10 genes.
The model file names no subsystems; reactions are grouped by the subsystem or pathway that their identifiers have in BiGG, VMH, KEGG or MetaCyc, so a group may be only a fragment of its pathway.

1. 2-alpha-Hydroxyethylthiamine diphosphate lipoamide
   Hydroxy ethyl Thiamin diphosphate + Lipoamide ⇌ S-Acetyldihydrolipoamide + Thiamine diphosphate  (cytosol)
   Genes: GCF_000159435_1_ASM15943v1_protein_faa_WP_003716864_1 and GCF_001435915_1_ASM143591v1_protein_faa_WP_040531066_1

2. Alcohol dehydrogenase (L-lactaldehyde), EC 1.1.1.21, 1.1.1.6, 1.1.1.78
   L-Lactaldehyde + NAD+ ⇌ H+ + Methylglyoxal + NADH  (cytosol)

3. D-lactate dehydrogenase, EC 1.1.1.28
   D-Lactate + NAD+ ⇌ H+ + NADH + Pyruvate  (cytosol)
   Genes: GCF_027156605_1_ASM2715660v1_protein_faa_WP_164476888_1 or GCF_027156755_1_ASM2715675v1_protein_faa_WP_003716404_1

4. Sodium transport out via ABC system, EC 3.6.3.15, 3.6.3.7
   ATP [cytosol] + H2O [cytosol] + Sodium [cytosol] → ADP [cytosol] + H+ [cytosol] + Sodium [extracellular space] + Phosphate [cytosol]
   Genes: GCF_027156205_1_ASM2715620v1_protein_faa_WP_124031581_1

5. LO, EC 1.13.12.4
   L-Lactate + O2 ⇌ Acetate + CO2 + H2O  (cytosol)

6. Acetate kinase, EC 2.7.2.1, 2.7.2.15
   Acetate + ATP ⇌ Acetyl phosphate + ADP  (cytosol)
   Genes: GCF_905371805_1_SRR9217392_mag_bin_4_protein_faa_WP_278557781_1

7. Phosphotransacetylase, EC 2.3.1.8
   Acetyl-CoA + Phosphate ⇌ Acetyl phosphate + CoA  (cytosol)
   Genes: GCF_003833155_1_ASM383315v1_protein_faa_WP_003717612_1

8. Acetaldehyde dehydrogenase (acetylating), EC 1.2.1.10
   Acetaldehyde + CoA + NAD+ ⇌ Acetyl-CoA + H+ + NADH  (cytosol)
   Genes: GCF_030372015_1_ASM3037201v1_protein_faa_WP_003717542_1

9. Alcohol dehydrogenase  reverse rxn  acetaldehyde   ethanol, EC 1.1.1.1, 1.1.1.71
   Acetaldehyde + H+ + NADH ⇌ Ethanol + NAD+  (cytosol)
   Genes: GCF_944325995_1_BRZ_HP_bin55_protein_faa_WP_098045224_1

10. Alcohol dehydrogenase (ethanol), EC 1.1.1.1, 1.1.1.71
   Ethanol + NAD+ ⇌ Acetaldehyde + H+ + NADH  (cytosol)
   Genes: GCF_027156545_1_ASM2715654v1_protein_faa_WP_124031811_1

Subsystem: Pyruvate metabolism